# Fatty acid metabolism - Salmonella enterica subsp. enterica serovar Newport SL254
KEGG pathway see01212
Organism: Salmonella enterica subsp. enterica serovar Newport SL254 (Prokaryotes > Bacteria > Enterobacteria > Salmonella)
Projected from a reference pathway through KEGG orthologs, so not all of it need apply to this organism.
Class: Pathway map

## Fatty acid biosynthesis, elongation (module M00083, complete in this genome)
1) Acetyl-[acyl-carrier protein] + Malonyl-[acyl-carrier protein] => Acetoacetyl-[acp]. Acetyl-[acyl-carrier protein] + Malonyl-[acyl-carrier protein] <=> Acetoacetyl-[acp] + CO2 + Acyl-carrier protein (R04355, EC 2.3.1.179, 2.3.1.41). Catalysed by 3-oxoacyl-[acyl-carrier-protein] synthase I: SNSL254_A2567; 3-oxoacyl-[acyl-carrier-protein] synthase II: fabF (SNSL254_A1296).
2) Acetoacetyl-[acp] => (3R)-3-Hydroxybutanoyl-[acyl-carrier protein]. (3R)-3-Hydroxybutanoyl-[acyl-carrier protein] + NADP+ <=> Acetoacetyl-[acp] + NADPH + H+ (R04533, EC 1.1.1.100). Catalysed by 3-oxoacyl-[acyl-carrier protein] reductase: fabG (SNSL254_A1294).
3) (3R)-3-Hydroxybutanoyl-[acyl-carrier protein] => But-2-enoyl-[acyl-carrier protein]. (3R)-3-Hydroxybutanoyl-[acyl-carrier protein] <=> But-2-enoyl-[acyl-carrier protein] + H2O (R04428, EC 4.2.1.59). Catalysed by 3-hydroxyacyl-[acyl-carrier protein] dehydratase / trans-2-decenoyl-[acyl-carrier protein] isomerase: fabA (SNSL254_A1108); 3-hydroxyacyl-[acyl-carrier-protein] dehydratase: fabZ (SNSL254_A0249).
4) But-2-enoyl-[acyl-carrier protein] => Butyryl-[acp]. Butyryl-[acp] + NAD+ <=> But-2-enoyl-[acyl-carrier protein] + NADH + H+ (R04429, EC 1.3.1.9). Catalysed by enoyl-[acyl-carrier protein] reductase I: fabI (SNSL254_A1823). Alternatively: Butyryl-[acp] + NADP+ <=> But-2-enoyl-[acyl-carrier protein] + NADPH + H+ (R04430, EC 1.3.1.10). Catalysed by enoyl-[acyl-carrier protein] reductase I: fabI.
5) Butyryl-[acp] + Malonyl-[acyl-carrier protein] => 3-Oxohexanoyl-[acp]. Butyryl-[acp] + Malonyl-[acyl-carrier protein] <=> 3-Oxohexanoyl-[acp] + CO2 + Acyl-carrier protein (R04952, EC 2.3.1.179, 2.3.1.41). Catalysed by 3-oxoacyl-[acyl-carrier-protein] synthase I: SNSL254_A2567; 3-oxoacyl-[acyl-carrier-protein] synthase II: fabF.
6) 3-Oxohexanoyl-[acp] => (3R)-3-Hydroxyhexanoyl-[acyl-carrier protein]. (3R)-3-Hydroxyhexanoyl-[acyl-carrier protein] + NADP+ <=> 3-Oxohexanoyl-[acp] + NADPH + H+ (R04953, EC 1.1.1.100). Catalysed by 3-oxoacyl-[acyl-carrier protein] reductase: fabG.
7) (3R)-3-Hydroxyhexanoyl-[acyl-carrier protein] => trans-Hex-2-enoyl-[acp]. (3R)-3-Hydroxyhexanoyl-[acyl-carrier protein] <=> trans-Hex-2-enoyl-[acp] + H2O (R04954, EC 4.2.1.59). Catalysed by 3-hydroxyacyl-[acyl-carrier protein] dehydratase / trans-2-decenoyl-[acyl-carrier protein] isomerase: fabA; 3-hydroxyacyl-[acyl-carrier-protein] dehydratase: fabZ.
8) trans-Hex-2-enoyl-[acp] => Hexanoyl-[acp]. Hexanoyl-[acp] + NAD+ <=> trans-Hex-2-enoyl-[acp] + NADH + H+ (R04955, EC 1.3.1.9). Catalysed by enoyl-[acyl-carrier protein] reductase I: fabI. Alternatively: Hexanoyl-[acp] + NADP+ <=> trans-Hex-2-enoyl-[acp] + NADPH + H+ (R04956, EC 1.3.1.10). Catalysed by enoyl-[acyl-carrier protein] reductase I: fabI.
9) Hexanoyl-[acp] + Malonyl-[acyl-carrier protein] => 3-Oxooctanoyl-[acp]. Hexanoyl-[acp] + Malonyl-[acyl-carrier protein] <=> 3-Oxooctanoyl-[acp] + CO2 + Acyl-carrier protein (R04957, EC 2.3.1.179, 2.3.1.41). Catalysed by 3-oxoacyl-[acyl-carrier-protein] synthase I: SNSL254_A2567; 3-oxoacyl-[acyl-carrier-protein] synthase II: fabF.
10) 3-Oxooctanoyl-[acp] => (3R)-3-Hydroxyoctanoyl-[acyl-carrier protein]. (3R)-3-Hydroxyoctanoyl-[acyl-carrier protein] + NADP+ <=> 3-Oxooctanoyl-[acp] + NADPH + H+ (R04536, EC 1.1.1.100). Catalysed by 3-oxoacyl-[acyl-carrier protein] reductase: fabG.
11) (3R)-3-Hydroxyoctanoyl-[acyl-carrier protein] => trans-Oct-2-enoyl-[acp]. (3R)-3-Hydroxyoctanoyl-[acyl-carrier protein] <=> trans-Oct-2-enoyl-[acp] + H2O (R04537, EC 4.2.1.59). Catalysed by 3-hydroxyacyl-[acyl-carrier protein] dehydratase / trans-2-decenoyl-[acyl-carrier protein] isomerase: fabA; 3-hydroxyacyl-[acyl-carrier-protein] dehydratase: fabZ.
12) trans-Oct-2-enoyl-[acp] => Octanoyl-[acp]. Octanoyl-[acp] + NAD+ <=> trans-Oct-2-enoyl-[acp] + NADH + H+ (R04958, EC 1.3.1.9). Catalysed by enoyl-[acyl-carrier protein] reductase I: fabI. Alternatively: Octanoyl-[acp] + NADP+ <=> trans-Oct-2-enoyl-[acp] + NADPH + H+ (R04959, EC 1.3.1.10). Catalysed by enoyl-[acyl-carrier protein] reductase I: fabI.
13) Octanoyl-[acp] + Malonyl-[acyl-carrier protein] => 3-Oxodecanoyl-[acp]. Octanoyl-[acp] + Malonyl-[acyl-carrier protein] <=> 3-Oxodecanoyl-[acp] + CO2 + Acyl-carrier protein (R04960, EC 2.3.1.179, 2.3.1.41). Catalysed by 3-oxoacyl-[acyl-carrier-protein] synthase I: SNSL254_A2567; 3-oxoacyl-[acyl-carrier-protein] synthase II: fabF.
14) 3-Oxodecanoyl-[acp] => (3R)-3-Hydroxydecanoyl-[acyl-carrier protein]. (3R)-3-Hydroxydecanoyl-[acyl-carrier protein] + NADP+ <=> 3-Oxodecanoyl-[acp] + NADPH (R04534, EC 1.1.1.100). Catalysed by 3-oxoacyl-[acyl-carrier protein] reductase: fabG.
15) (3R)-3-Hydroxydecanoyl-[acyl-carrier protein] => trans-Dec-2-enoyl-[acp]. (3R)-3-Hydroxydecanoyl-[acyl-carrier protein] <=> trans-Dec-2-enoyl-[acp] + H2O (R04535, EC 4.2.1.59). Catalysed by 3-hydroxyacyl-[acyl-carrier protein] dehydratase / trans-2-decenoyl-[acyl-carrier protein] isomerase: fabA; 3-hydroxyacyl-[acyl-carrier-protein] dehydratase: fabZ.
16) trans-Dec-2-enoyl-[acp] => Decanoyl-[acp]. Decanoyl-[acp] + NAD+ <=> trans-Dec-2-enoyl-[acp] + NADH + H+ (R04961, EC 1.3.1.9). Catalysed by enoyl-[acyl-carrier protein] reductase I: fabI. Alternatively: Decanoyl-[acp] + NADP+ <=> trans-Dec-2-enoyl-[acp] + NADPH + H+ (R04962, EC 1.3.1.10). Catalysed by enoyl-[acyl-carrier protein] reductase I: fabI.
17) Decanoyl-[acp] + Malonyl-[acyl-carrier protein] => 3-Oxododecanoyl-[acp]. Decanoyl-[acp] + Malonyl-[acyl-carrier protein] <=> 3-Oxododecanoyl-[acp] + CO2 + Acyl-carrier protein (R04963, EC 2.3.1.179, 2.3.1.41). Catalysed by 3-oxoacyl-[acyl-carrier-protein] synthase I: SNSL254_A2567; 3-oxoacyl-[acyl-carrier-protein] synthase II: fabF.
18) 3-Oxododecanoyl-[acp] => (3R)-3-Hydroxydodecanoyl-[acyl-carrier protein]. (3R)-3-Hydroxydodecanoyl-[acyl-carrier protein] + NADP+ <=> 3-Oxododecanoyl-[acp] + NADPH + H+ (R04964, EC 1.1.1.100). Catalysed by 3-oxoacyl-[acyl-carrier protein] reductase: fabG.
19) (3R)-3-Hydroxydodecanoyl-[acyl-carrier protein] => trans-Dodec-2-enoyl-[acp]. (3R)-3-Hydroxydodecanoyl-[acyl-carrier protein] <=> trans-Dodec-2-enoyl-[acp] + H2O (R04965, EC 4.2.1.59). Catalysed by 3-hydroxyacyl-[acyl-carrier protein] dehydratase / trans-2-decenoyl-[acyl-carrier protein] isomerase: fabA; 3-hydroxyacyl-[acyl-carrier-protein] dehydratase: fabZ.
20) trans-Dodec-2-enoyl-[acp] => Dodecanoyl-[acyl-carrier protein]. Dodecanoyl-[acyl-carrier protein] + NAD+ <=> trans-Dodec-2-enoyl-[acp] + NADH + H+ (R04724, EC 1.3.1.9). Catalysed by enoyl-[acyl-carrier protein] reductase I: fabI. Alternatively: Dodecanoyl-[acyl-carrier protein] + NADP+ <=> trans-Dodec-2-enoyl-[acp] + NADPH + H+ (R04725, EC 1.3.1.10). Catalysed by enoyl-[acyl-carrier protein] reductase I: fabI.
21) Dodecanoyl-[acyl-carrier protein] + Malonyl-[acyl-carrier protein] => 3-Oxotetradecanoyl-[acp]. Dodecanoyl-[acyl-carrier protein] + Malonyl-[acyl-carrier protein] <=> 3-Oxotetradecanoyl-[acp] + CO2 + Acyl-carrier protein (R04726, EC 2.3.1.179, 2.3.1.41). Catalysed by 3-oxoacyl-[acyl-carrier-protein] synthase I: SNSL254_A2567; 3-oxoacyl-[acyl-carrier-protein] synthase II: fabF.
22) 3-Oxotetradecanoyl-[acp] => (3R)-3-Hydroxytetradecanoyl-[acyl-carrier protein]. (3R)-3-Hydroxytetradecanoyl-[acyl-carrier protein] + NADP+ <=> 3-Oxotetradecanoyl-[acp] + NADPH + H+ (R04566, EC 1.1.1.100). Catalysed by 3-oxoacyl-[acyl-carrier protein] reductase: fabG.
23) (3R)-3-Hydroxytetradecanoyl-[acyl-carrier protein] => trans-Tetradec-2-enoyl-[acp]. (3R)-3-Hydroxytetradecanoyl-[acyl-carrier protein] <=> trans-Tetradec-2-enoyl-[acp] + H2O (R04568, EC 4.2.1.59). Catalysed by 3-hydroxyacyl-[acyl-carrier protein] dehydratase / trans-2-decenoyl-[acyl-carrier protein] isomerase: fabA; 3-hydroxyacyl-[acyl-carrier-protein] dehydratase: fabZ.
24) trans-Tetradec-2-enoyl-[acp] => Tetradecanoyl-[acp]. Tetradecanoyl-[acp] + NAD+ <=> trans-Tetradec-2-enoyl-[acp] + NADH + H+ (R04966, EC 1.3.1.9). Catalysed by enoyl-[acyl-carrier protein] reductase I: fabI. Alternatively: Tetradecanoyl-[acp] + NADP+ <=> trans-Tetradec-2-enoyl-[acp] + NADPH + H+ (R04967, EC 1.3.1.10). Catalysed by enoyl-[acyl-carrier protein] reductase I: fabI.
25) Tetradecanoyl-[acp] + Malonyl-[acyl-carrier protein] => 3-Oxohexadecanoyl-[acp]. Tetradecanoyl-[acp] + Malonyl-[acyl-carrier protein] <=> 3-Oxohexadecanoyl-[acp] + CO2 + Acyl-carrier protein (R04968, EC 2.3.1.179, 2.3.1.41). Catalysed by 3-oxoacyl-[acyl-carrier-protein] synthase I: SNSL254_A2567; 3-oxoacyl-[acyl-carrier-protein] synthase II: fabF.
26) 3-Oxohexadecanoyl-[acp] => (3R)-3-Hydroxypalmitoyl-[acyl-carrier protein]. (3R)-3-Hydroxypalmitoyl-[acyl-carrier protein] + NADP+ <=> 3-Oxohexadecanoyl-[acp] + NADPH + H+ (R04543, EC 1.1.1.100). Catalysed by 3-oxoacyl-[acyl-carrier protein] reductase: fabG.
27) (3R)-3-Hydroxypalmitoyl-[acyl-carrier protein] => trans-Hexadec-2-enoyl-[acp]. (3R)-3-Hydroxypalmitoyl-[acyl-carrier protein] <=> trans-Hexadec-2-enoyl-[acp] + H2O (R04544, EC 4.2.1.59). Catalysed by 3-hydroxyacyl-[acyl-carrier protein] dehydratase / trans-2-decenoyl-[acyl-carrier protein] isomerase: fabA; 3-hydroxyacyl-[acyl-carrier-protein] dehydratase: fabZ.
28) trans-Hexadec-2-enoyl-[acp] => Hexadecanoyl-[acp]. Hexadecanoyl-[acp] + NAD+ <=> trans-Hexadec-2-enoyl-[acp] + NADH + H+ (R04969, EC 1.3.1.9). Catalysed by enoyl-[acyl-carrier protein] reductase I: fabI. Alternatively: Hexadecanoyl-[acp] + NADP+ <=> trans-Hexadec-2-enoyl-[acp] + NADPH + H+ (R04970, EC 1.3.1.10). Catalysed by enoyl-[acyl-carrier protein] reductase I: fabI.

## beta-Oxidation (module M00087, complete in this genome)
1) Palmitoyl-CoA => trans-Hexadec-2-enoyl-CoA. Palmitoyl-CoA + FAD <=> trans-Hexadec-2-enoyl-CoA + FADH2 (R01279, EC 1.3.8.7). Catalysed by acyl-CoA dehydrogenase: SNSL254_A0928.
2) trans-Hexadec-2-enoyl-CoA <=> (S)-3-Hydroxyhexadecanoyl-CoA. (S)-3-Hydroxyhexadecanoyl-CoA <=> trans-Hexadec-2-enoyl-CoA + H2O (R04738, EC 4.2.1.17). Catalysed by 3-hydroxyacyl-CoA dehydrogenase / enoyl-CoA hydratase / 3-hydroxybutyryl-CoA epimerase: fadJ (SNSL254_A2577); 3-hydroxyacyl-CoA dehydrogenase / enoyl-CoA hydratase / 3-hydroxybutyryl-CoA epimerase / enoyl-CoA isomerase: fadB (SNSL254_A4262).
3) (S)-3-Hydroxyhexadecanoyl-CoA <=> 3-Oxopalmitoyl-CoA. (S)-3-Hydroxyhexadecanoyl-CoA + NAD+ <=> 3-Oxopalmitoyl-CoA + NADH + H+ (R04737, EC 1.1.1.35). Catalysed by 3-hydroxyacyl-CoA dehydrogenase / enoyl-CoA hydratase / 3-hydroxybutyryl-CoA epimerase: fadJ; 3-hydroxyacyl-CoA dehydrogenase / enoyl-CoA hydratase / 3-hydroxybutyryl-CoA epimerase / enoyl-CoA isomerase: fadB.
4) 3-Oxopalmitoyl-CoA <=> Tetradecanoyl-CoA + Acetyl-CoA. Tetradecanoyl-CoA + Acetyl-CoA <=> CoA + 3-Oxopalmitoyl-CoA (R03991, EC 2.3.1.16). Catalysed by acetyl-CoA acyltransferase: fadI (SNSL254_A2578), fadA (SNSL254_A4261).
5) Tetradecanoyl-CoA => trans-Tetradec-2-enoyl-CoA. Tetradecanoyl-CoA + FAD <=> trans-Tetradec-2-enoyl-CoA + FADH2 (R03990, EC 1.3.8.7). Catalysed by acyl-CoA dehydrogenase: SNSL254_A0928.
6) trans-Tetradec-2-enoyl-CoA <=> (S)-3-Hydroxytetradecanoyl-CoA. (S)-3-Hydroxytetradecanoyl-CoA <=> trans-Tetradec-2-enoyl-CoA + H2O (R04740, EC 4.2.1.17). Catalysed by 3-hydroxyacyl-CoA dehydrogenase / enoyl-CoA hydratase / 3-hydroxybutyryl-CoA epimerase: fadJ; 3-hydroxyacyl-CoA dehydrogenase / enoyl-CoA hydratase / 3-hydroxybutyryl-CoA epimerase / enoyl-CoA isomerase: fadB.
7) (S)-3-Hydroxytetradecanoyl-CoA <=> 3-Oxotetradecanoyl-CoA. (S)-3-Hydroxytetradecanoyl-CoA + NAD+ <=> 3-Oxotetradecanoyl-CoA + NADH (R04739, EC 1.1.1.35). Catalysed by 3-hydroxyacyl-CoA dehydrogenase / enoyl-CoA hydratase / 3-hydroxybutyryl-CoA epimerase: fadJ; 3-hydroxyacyl-CoA dehydrogenase / enoyl-CoA hydratase / 3-hydroxybutyryl-CoA epimerase / enoyl-CoA isomerase: fadB.
8) 3-Oxotetradecanoyl-CoA <=> Lauroyl-CoA + Acetyl-CoA. Lauroyl-CoA + Acetyl-CoA <=> CoA + 3-Oxotetradecanoyl-CoA (R03858, EC 2.3.1.16). Catalysed by acetyl-CoA acyltransferase: fadI, fadA.
9) Lauroyl-CoA => 2-trans-Dodecenoyl-CoA. Lauroyl-CoA + FAD <=> 2-trans-Dodecenoyl-CoA + FADH2 (R03857, EC 1.3.8.7). Catalysed by acyl-CoA dehydrogenase: SNSL254_A0928.
10) 2-trans-Dodecenoyl-CoA <=> (S)-3-Hydroxydodecanoyl-CoA. (S)-3-Hydroxydodecanoyl-CoA <=> 2-trans-Dodecenoyl-CoA + H2O (R04170, EC 4.2.1.17). Catalysed by 3-hydroxyacyl-CoA dehydrogenase / enoyl-CoA hydratase / 3-hydroxybutyryl-CoA epimerase: fadJ; 3-hydroxyacyl-CoA dehydrogenase / enoyl-CoA hydratase / 3-hydroxybutyryl-CoA epimerase / enoyl-CoA isomerase: fadB.
11) (S)-3-Hydroxydodecanoyl-CoA <=> 3-Oxododecanoyl-CoA. (S)-3-Hydroxydodecanoyl-CoA + NAD+ <=> 3-Oxododecanoyl-CoA + NADH + H+ (R04741, EC 1.1.1.35). Catalysed by 3-hydroxyacyl-CoA dehydrogenase / enoyl-CoA hydratase / 3-hydroxybutyryl-CoA epimerase: fadJ; 3-hydroxyacyl-CoA dehydrogenase / enoyl-CoA hydratase / 3-hydroxybutyryl-CoA epimerase / enoyl-CoA isomerase: fadB.
12) 3-Oxododecanoyl-CoA <=> Decanoyl-CoA + Acetyl-CoA. Decanoyl-CoA + Acetyl-CoA <=> CoA + 3-Oxododecanoyl-CoA (R04742, EC 2.3.1.16). Catalysed by acetyl-CoA acyltransferase: fadI, fadA.
13) Decanoyl-CoA => trans-Dec-2-enoyl-CoA. Decanoyl-CoA + FAD <=> trans-Dec-2-enoyl-CoA + FADH2 (R04754, EC 1.3.8.7). Catalysed by acyl-CoA dehydrogenase: SNSL254_A0928.
14) trans-Dec-2-enoyl-CoA <=> (S)-Hydroxydecanoyl-CoA. (S)-Hydroxydecanoyl-CoA <=> trans-Dec-2-enoyl-CoA + H2O (R04744, EC 4.2.1.17). Catalysed by 3-hydroxyacyl-CoA dehydrogenase / enoyl-CoA hydratase / 3-hydroxybutyryl-CoA epimerase: fadJ; 3-hydroxyacyl-CoA dehydrogenase / enoyl-CoA hydratase / 3-hydroxybutyryl-CoA epimerase / enoyl-CoA isomerase: fadB.
15) (S)-Hydroxydecanoyl-CoA <=> 3-Oxodecanoyl-CoA. Reaction R04743. No gene is listed for this step.
16) 3-Oxodecanoyl-CoA <=> Octanoyl-CoA + Acetyl-CoA. Octanoyl-CoA + Acetyl-CoA <=> CoA + 3-Oxodecanoyl-CoA (R03778, EC 2.3.1.16). Catalysed by acetyl-CoA acyltransferase: fadI, fadA.
17) Octanoyl-CoA => trans-Oct-2-enoyl-CoA. Octanoyl-CoA + FAD <=> trans-Oct-2-enoyl-CoA + FADH2 (R03777, EC 1.3.8.7). Catalysed by acyl-CoA dehydrogenase: SNSL254_A0928.
18) trans-Oct-2-enoyl-CoA <=> (S)-3-Hydroxyoctanoyl-CoA. (S)-3-Hydroxyoctanoyl-CoA <=> trans-Oct-2-enoyl-CoA + H2O (R04746, EC 4.2.1.17). Catalysed by 3-hydroxyacyl-CoA dehydrogenase / enoyl-CoA hydratase / 3-hydroxybutyryl-CoA epimerase: fadJ; 3-hydroxyacyl-CoA dehydrogenase / enoyl-CoA hydratase / 3-hydroxybutyryl-CoA epimerase / enoyl-CoA isomerase: fadB.
19) (S)-3-Hydroxyoctanoyl-CoA <=> 3-Oxooctanoyl-CoA. (S)-3-Hydroxyoctanoyl-CoA + NAD+ <=> 3-Oxooctanoyl-CoA + NADH + H+ (R04745, EC 1.1.1.35). Catalysed by 3-hydroxyacyl-CoA dehydrogenase / enoyl-CoA hydratase / 3-hydroxybutyryl-CoA epimerase: fadJ; 3-hydroxyacyl-CoA dehydrogenase / enoyl-CoA hydratase / 3-hydroxybutyryl-CoA epimerase / enoyl-CoA isomerase: fadB.
20) 3-Oxooctanoyl-CoA <=> Hexanoyl-CoA + Acetyl-CoA. Hexanoyl-CoA + Acetyl-CoA <=> CoA + 3-Oxooctanoyl-CoA (R04747, EC 2.3.1.16). Catalysed by acetyl-CoA acyltransferase: fadI, fadA.
21) Hexanoyl-CoA => trans-Hex-2-enoyl-CoA. Hexanoyl-CoA + FAD <=> trans-Hex-2-enoyl-CoA + FADH2 (R04751, EC 1.3.8.7). Catalysed by acyl-CoA dehydrogenase: SNSL254_A0928.
22) trans-Hex-2-enoyl-CoA <=> (S)-Hydroxyhexanoyl-CoA. (S)-Hydroxyhexanoyl-CoA <=> trans-Hex-2-enoyl-CoA + H2O (R04749, EC 4.2.1.17). Catalysed by 3-hydroxyacyl-CoA dehydrogenase / enoyl-CoA hydratase / 3-hydroxybutyryl-CoA epimerase: fadJ; 3-hydroxyacyl-CoA dehydrogenase / enoyl-CoA hydratase / 3-hydroxybutyryl-CoA epimerase / enoyl-CoA isomerase: fadB.
23) (S)-Hydroxyhexanoyl-CoA <=> 3-Oxohexanoyl-CoA. (S)-Hydroxyhexanoyl-CoA + NAD+ <=> 3-Oxohexanoyl-CoA + NADH + H+ (R04748, EC 1.1.1.35). Catalysed by 3-hydroxyacyl-CoA dehydrogenase / enoyl-CoA hydratase / 3-hydroxybutyryl-CoA epimerase: fadJ; 3-hydroxyacyl-CoA dehydrogenase / enoyl-CoA hydratase / 3-hydroxybutyryl-CoA epimerase / enoyl-CoA isomerase: fadB.
24) 3-Oxohexanoyl-CoA <=> Butanoyl-CoA + Acetyl-CoA. Acetyl-CoA + Butanoyl-CoA <=> CoA + 3-Oxohexanoyl-CoA (R01177, EC 2.3.1.16, 2.3.1.9). Catalysed by acetyl-CoA C-acetyltransferase: SNSL254_A3251; acetyl-CoA acyltransferase: fadI, fadA.
25) Butanoyl-CoA <=> Crotonoyl-CoA. Butanoyl-CoA + FAD <=> FADH2 + Crotonoyl-CoA (R01175, EC 1.3.8.7). Catalysed by acyl-CoA dehydrogenase: SNSL254_A0928.
26) Crotonoyl-CoA <=> (S)-3-Hydroxybutanoyl-CoA. (S)-3-Hydroxybutanoyl-CoA <=> Crotonoyl-CoA + H2O (R03026, EC 4.2.1.17). Catalysed by 3-hydroxyacyl-CoA dehydrogenase / enoyl-CoA hydratase / 3-hydroxybutyryl-CoA epimerase: fadJ; 3-hydroxyacyl-CoA dehydrogenase / enoyl-CoA hydratase / 3-hydroxybutyryl-CoA epimerase / enoyl-CoA isomerase: fadB.
27) (S)-3-Hydroxybutanoyl-CoA <=> Acetoacetyl-CoA. (S)-3-Hydroxybutanoyl-CoA + NAD+ <=> Acetoacetyl-CoA + NADH + H+ (R01975, EC 1.1.1.35). Catalysed by 3-hydroxyacyl-CoA dehydrogenase / enoyl-CoA hydratase / 3-hydroxybutyryl-CoA epimerase: fadJ; 3-hydroxyacyl-CoA dehydrogenase / enoyl-CoA hydratase / 3-hydroxybutyryl-CoA epimerase / enoyl-CoA isomerase: fadB.
28) Acetoacetyl-CoA <=> Acetyl-CoA. 2 Acetyl-CoA <=> CoA + Acetoacetyl-CoA (R00238, EC 2.3.1.16, 2.3.1.9). Catalysed by acetyl-CoA C-acetyltransferase: SNSL254_A3251; acetyl-CoA acyltransferase: fadI, fadA.

## Fatty acid biosynthesis, initiation (module M00082, complete in this genome)
1) Acetyl-CoA => Malonyl-CoA. ATP + Acetyl-CoA + HCO3- <=> ADP + Orthophosphate + Malonyl-CoA (R00742, EC 6.4.1.2). Catalysed by acetyl-CoA carboxylase, biotin carboxylase subunit: accC (SNSL254_A3643); acetyl-CoA carboxylase carboxyl transferase subunit alpha: accA (SNSL254_A0254); acetyl-CoA carboxylase carboxyl transferase subunit beta: accD (SNSL254_A2554); acetyl-CoA carboxylase biotin carboxyl carrier protein: accB (SNSL254_A3642).
2) Malonyl-CoA => Malonyl-[acyl-carrier protein]. Malonyl-CoA + Acyl-carrier protein <=> CoA + Malonyl-[acyl-carrier protein] (R01626, EC 2.3.1.39). Catalysed by [acyl-carrier-protein] S-malonyltransferase: fabD (SNSL254_A1293).
3) From the substrate of step 1: Acetyl-CoA => Acetyl-[acyl-carrier protein]. Reaction R01624. No gene is listed for this step.
4) Acetyl-[acyl-carrier protein] + Malonyl-[acyl-carrier protein] => Acetoacetyl-[acp]. Reaction R04355 (SNSL254_A2567, fabF), as in step 1 of module M00083.
  Alternative to steps 3-4: Acetyl-CoA + Malonyl-[acyl-carrier protein] => Acetoacetyl-[acp]. Acetyl-CoA + Malonyl-[acyl-carrier protein] <=> Acetoacetyl-[acp] + CoA + CO2 (R10707, EC 2.3.1.180). Catalysed by 3-oxoacyl-[acyl-carrier-protein] synthase III: fabH (SNSL254_A1292).

## Further reactions
  Hexadecanoic acid => Palmitoyl-CoA. ATP + Hexadecanoic acid + CoA <=> AMP + Palmitoyl-CoA + Diphosphate (R01280, EC 6.2.1.3). Catalysed by long-chain-fatty-acid---CoA ligase: SNSL254_A1958.
  Hexadecanoyl-[acp] => 3-Oxostearoyl-[acp]. Hexadecanoyl-[acp] + Malonyl-[acyl-carrier protein] <=> 3-Oxostearoyl-[acp] + Acyl-carrier protein + CO2 (R07762, EC 2.3.1.179, 2.3.1.41). Catalysed by 3-oxoacyl-[acyl-carrier-protein] synthase I: SNSL254_A2567; 3-oxoacyl-[acyl-carrier-protein] synthase II: fabF.
  3-Oxostearoyl-[acp] => (3R)-3-Hydroxyoctadecanoyl-[acyl-carrier protein]. 3-Oxostearoyl-[acp] + NADPH + H+ <=> (3R)-3-Hydroxyoctadecanoyl-[acyl-carrier protein] + NADP+ (R07763, EC 1.1.1.100). Catalysed by 3-oxoacyl-[acyl-carrier protein] reductase: fabG.
  (3R)-3-Hydroxyoctadecanoyl-[acyl-carrier protein] => (2E)-Octadecenoyl-[acp]. (3R)-3-Hydroxyoctadecanoyl-[acyl-carrier protein] <=> (2E)-Octadecenoyl-[acp] + H2O (R07764, EC 2.3.1.-, 4.2.1.-). Catalysed by 3-hydroxyacyl-[acyl-carrier-protein] dehydratase: fabZ.
  (2E)-Octadecenoyl-[acp] => Octadecanoyl-[acyl-carrier protein]. (2E)-Octadecenoyl-[acp] + NADH + H+ <=> Octadecanoyl-[acyl-carrier protein] + NAD+ (R07765, EC 1.3.1.9). Catalysed by enoyl-[acyl-carrier protein] reductase I: fabI.

## Modules complete in this genome
  beta-Oxidation, acyl-CoA synthesis (M00086)
  Fatty acid biosynthesis, initiation (M00082)
  Fatty acid biosynthesis, elongation (M00083)
  beta-Oxidation (M00087)
